eco_can_v2 (matthewmoore1/Limonene-Project): Membrane Lipid Metabolism
Organism: Escherichia coli str. K-12 substr. MG1655
41 reactions and 15 genes.
The model file names no subsystems; reactions are grouped by the subsystem or pathway that their identifiers have in BiGG, VMH, KEGG or MetaCyc, so a group may be only a fragment of its pathway.

- 3-Oxooctadecanoyl-CoA + CoA <=> Acetyl-CoA + Palmitoyl-CoA (n-C16:0CoA) in the cytoplasm. acetyl-CoA acyltransferase (hexadecanoyl-CoA), (r), encoded by fadI or fadA.
- 2 Acetyl-CoA <=> Acetoacetyl-CoA + CoA in the cytoplasm. acetyl-CoA C-acetyltransferase (EC 2.3.1.9), encoded by atoB or fadI or fadA.
- Acetoacetyl-CoA + H+ + NADH <=> (S)-3-Hydroxybutanoyl-CoA + NAD+ in the cytoplasm. 3-hydroxyacyl-CoA dehydrogenase (acetoacetyl-CoA) (EC 1.1.1.35), encoded by fadB or fadJ.
- (S)-3-Hydroxybutanoyl-CoA <=> Crotonoyl-CoA + H2O in the cytoplasm. 3-hydroxyacyl-CoA dehydratase (3-hydroxybutanoyl-CoA) (EC 4.2.1.150, 4.2.1.17, 4.2.1.55), encoded by fadB or fadJ.
- Butanoyl-CoA + FAD <=> Crotonoyl-CoA + FADH2 in the cytoplasm. acyl-CoA dehydrogenase (butanoyl-CoA) (EC 1.3.3.6, 1.3.8.1, 1.3.8.7), encoded by fadE.
- Acetyl-CoA + Butanoyl-CoA <=> 3-Oxohexanoyl-CoA + CoA in the cytoplasm. acetyl-CoA C-acyltransferase (butanoyl-CoA) (r) (EC 2.3.1.16, 2.3.1.9), encoded by fadI or fadA.
- 3-Oxohexanoyl-CoA + H+ + NADH <=> (S)-3-Hydroxyhexanoyl-CoA + NAD+ in the cytoplasm. 3-hydroxyacyl-CoA dehydrogenase (3-oxohexanoyl-CoA) (EC 1.1.1.211, 1.1.1.35), encoded by fadB or fadJ.
- (S)-3-Hydroxyhexanoyl-CoA <=> H2O + trans-Hex-2-enoyl-CoA in the cytoplasm. 3-hydroxyacyl-CoA dehydratase (3-hydroxyhexanoyl-CoA) (EC 4.2.1.17, 4.2.1.74), encoded by fadB or fadJ.
- FAD + Hexanoyl-CoA (n-C6:0CoA) <=> FADH2 + trans-Hex-2-enoyl-CoA in the cytoplasm. acyl-CoA dehydrogenase (hexanoyl-CoA) (EC 1.3.99.3), encoded by fadE.
- Acetyl-CoA + Hexanoyl-CoA (n-C6:0CoA) <=> 3-Oxooctanoyl-CoA + CoA in the cytoplasm. acetyl-CoA C-acyltransferase (hexanoyl-CoA) (r) (EC 2.3.1.9), encoded by fadI or fadA.
- 3-Oxooctanoyl-CoA + H+ + NADH <=> (S)-3-Hydroxyoctanoyl-CoA + NAD+ in the cytoplasm. 3-hydroxyacyl-CoA dehydrogenase (3-oxooctanoyl-CoA) (EC 1.1.1.211, 1.1.1.35), encoded by fadB or fadJ.
- (S)-3-Hydroxyoctanoyl-CoA <=> H2O + trans-Oct-2-enoyl-CoA in the cytoplasm. 3-hydroxyacyl-CoA dehydratase (3-hydroxyoctanoyl-CoA) (EC 4.2.1.17, 4.2.1.74), encoded by fadB or fadJ.
- FAD + Octanoyl-CoA (n-C8:0CoA) <=> FADH2 + trans-Oct-2-enoyl-CoA in the cytoplasm. acyl-CoA dehydrogenase (octanoyl-CoA) (EC 1.3.3.6, 1.3.8.7, 1.3.8.8), encoded by fadE.
- Acetyl-CoA + Octanoyl-CoA (n-C8:0CoA) <=> 3-Oxodecanoyl-CoA + CoA in the cytoplasm. acetyl-CoA C-acyltransferase (octanoyl-CoA) (r) (EC 2.3.1.16, 2.3.1.9), encoded by fadI or fadA.
- 3-Oxodecanoyl-CoA + H+ + NADH <=> (S)-3-Hydroxydecanoyl-CoA + NAD+ in the cytoplasm. 3-hydroxyacyl-CoA dehydrogenase (3-oxodecanoyl-CoA) (EC 1.1.1.211, 1.1.1.35), encoded by fadB or fadJ.
- (S)-3-Hydroxydecanoyl-CoA <=> trans-Dec-2-enoyl-CoA + H2O in the cytoplasm. 3-hydroxyacyl-CoA dehydratase (3-hydroxydecanoyl-CoA) (EC 4.2.1.17, 4.2.1.74), encoded by fadB or fadJ.
- Decanoyl-CoA (n-C10:0CoA) + FAD <=> trans-Dec-2-enoyl-CoA + FADH2 in the cytoplasm. acyl-CoA dehydrogenase (decanoyl-CoA) (EC 1.3.99.3), encoded by fadE.
- Acetyl-CoA + Decanoyl-CoA (n-C10:0CoA) <=> 3-Oxododecanoyl-CoA + CoA in the cytoplasm. acetyl-CoA C-acyltransferase (decanoyl-CoA) (r) (EC 2.3.1.9), encoded by fadI or fadA.
- 3-Oxododecanoyl-CoA + H+ + NADH <=> (S)-3-Hydroxydodecanoyl-CoA + NAD+ in the cytoplasm. 3-hydroxyacyl-CoA dehydrogenase (3-oxododecanoyl-CoA) (EC 1.1.1.211, 1.1.1.35), encoded by fadB or fadJ.
- (S)-3-Hydroxydodecanoyl-CoA <=> trans-Dodec-2-enoyl-CoA + H2O in the cytoplasm. 3-hydroxyacyl-CoA dehydratase (3-hydroxydodecanoyl-CoA) (EC 4.2.1.17, 4.2.1.74), encoded by fadB or fadJ.
- Dodecanoyl-CoA (n-C12:0CoA) + FAD <=> trans-Dodec-2-enoyl-CoA + FADH2 in the cytoplasm. acyl-CoA dehydrogenase (dodecanoyl-CoA) (EC 1.3.3.6, 1.3.8.7, 1.3.8.8), encoded by fadE.
- Acetyl-CoA + Dodecanoyl-CoA (n-C12:0CoA) <=> 3-Oxotetradecanoyl-CoA + CoA in the cytoplasm. acetyl-CoA C-acyltransferase (dodecanoyl-CoA) (r) (EC 2.3.1.16, 2.3.1.9), encoded by fadI or fadA.
- 3-Oxotetradecanoyl-CoA + H+ + NADH <=> (S)-3-Hydroxytetradecanoyl-CoA + NAD+ in the cytoplasm. 3-hydroxyacyl-CoA dehydrogenase (3-oxotetradecanoyl-CoA) (EC 1.1.1.211, 1.1.1.35), encoded by fadB or fadJ.
- (S)-3-Hydroxytetradecanoyl-CoA <=> H2O + trans-Tetradec-2-enoyl-CoA in the cytoplasm. 3-hydroxyacyl-CoA dehydratase (3-hydroxytetradecanoyl-CoA) (EC 4.2.1.17, 4.2.1.74), encoded by fadB or fadJ.
- FAD + Tetradecanoyl-CoA (n-C14:0CoA) <=> FADH2 + trans-Tetradec-2-enoyl-CoA in the cytoplasm. acyl-CoA dehydrogenase (tetradecanoyl-CoA) (EC 1.3.3.6, 1.3.8.7, 1.3.8.8), encoded by fadE.
- Tetradecenoyl-CoA (n-C14:1CoA) <=> trans-Tetradec-2-enoyl-CoA in the cytoplasm. 3-cis-2-trans-enoyl-CoA isomerase (EC 5.3.3.8), encoded by fadB.
- Acetyl-CoA + Tetradecanoyl-CoA (n-C14:0CoA) <=> 3-Oxohexadecanoyl-CoA + CoA in the cytoplasm. acetyl-CoA C-acyltransferase (tetradecanoyl-CoA) (r) (EC 2.3.1.155, 2.3.1.16, 2.3.1.9), encoded by fadI or fadA.
- 3-Oxohexadecanoyl-CoA + H+ + NADH <=> (S)-3-Hydroxyhexadecanoyl-CoA + NAD+ in the cytoplasm. 3-hydroxyacyl-CoA dehydrogenase (3-oxohexadecanoyl-CoA) (EC 1.1.1.211, 1.1.1.35), encoded by fadB or fadJ.
- (S)-3-Hydroxyhexadecanoyl-CoA <=> H2O + trans-Hexadec-2-enoyl-CoA in the cytoplasm. 3-hydroxyacyl-CoA dehydratase (3-hydroxyhexadecanoyl-CoA) (EC 4.2.1.17, 4.2.1.74), encoded by fadB or fadJ.
- FAD + Palmitoyl-CoA (n-C16:0CoA) <=> FADH2 + trans-Hexadec-2-enoyl-CoA in the cytoplasm. acyl-CoA dehydrogenase (hexadecanoyl-CoA) (EC 1.3.3.6, 1.3.8.7, 1.3.8.8), encoded by fadE.
- Hexadecenoyl-CoA (n-C16:1CoA) <=> trans-Hexadec-2-enoyl-CoA in the cytoplasm. 3-cis-2-trans-enoyl-CoA isomerase (EC 5.3.3.8), encoded by fadB.
- Acetyl-CoA + ATP + Bicarbonate => ADP + H+ + Malonyl-CoA + Phosphate in the cytoplasm. acetyl-CoA carboxylase (EC 6.4.1.2), encoded by accA and accD and accB and accC.
- acyl carrier protein + Malonyl-CoA <=> CoA + Malonyl-[acyl-carrier protein] in the cytoplasm. Malonyl-CoA-ACP transacylase (EC 2.3.1.-, 2.3.1.0, 2.3.1.39), encoded by acpP and fabD.
- Acetyl-ACP + H+ + Malonyl-[acyl-carrier protein] => acyl carrier protein + Acetoacetyl-ACP + CO2 in the cytoplasm. beta-ketoacyl-ACP synthase (EC 2.3.1.-, 2.3.1.179, 2.3.1.180), encoded by fabB or fabF.
- acyl carrier protein + Acetyl-CoA <=> Acetyl-ACP + CoA in the cytoplasm. Acetyl-CoA ACP transacylase (EC 2.3.1.-, 2.3.1.179, 2.3.1.180), encoded by acpP and fabH.
- Acetyl-CoA + H+ + Malonyl-[acyl-carrier protein] => Acetoacetyl-ACP + CO2 + CoA in the cytoplasm. beta-ketoacyl-ACP synthase (2) (EC 2.3.1.180), encoded by fabH.
- H+ + Malonyl-[acyl-carrier protein] => Acetyl-ACP + CO2 in the cytoplasm. Malonyl-ACP decarboxylase (EC 2.3.1, 4.1.1.87), encoded by fabB.
- FAD + Stearoyl-CoA (n-C18:0CoA) <=> FADH2 + trans-Octadec-2-enoyl-CoA in the cytoplasm. acyl-CoA dehydrogenase (octadecanoyl-CoA), encoded by fadE.
- Octadecenoyl-CoA (n-C18:1CoA) <=> trans-Octadec-2-enoyl-CoA in the cytoplasm. 3-cis-2-trans-enoyl-CoA isomerase (EC 5.3.3.8), encoded by fadB.
- (S)-3-Hydroxyoctadecanoyl-CoA <=> H2O + trans-Octadec-2-enoyl-CoA in the cytoplasm. 3-hydroxyacyl-CoA dehydratase (3-hydroxyoctadecanoyl-CoA) (EC 4.2.1.134, 4.2.1.17), encoded by fadB or fadJ.
- 3-Oxooctadecanoyl-CoA + H+ + NADH <=> (S)-3-Hydroxyoctadecanoyl-CoA + NAD+ in the cytoplasm. 3-hydroxyacyl-CoA dehydrogenase (3-oxooctadecanoyl-CoA), peroxisomal (EC 1.1.1.35), encoded by fadB or fadJ.

Genes: atoB, fadI, fadA, accA, accD, accB, accC, fadE, acpP, fabH, fadB, fadJ, fabB, fabF, fabD